bja00030 in an organism or community that the file does not name
Subsystem of USDA110_model (diCenzo-Lab/011_2023_Soybean_FBA), a genome-scale metabolic model of an organism or community that the file does not name. It holds 12 reactions and 21 genes.

reaction | equation | compartment | EC | gene rule | PMID
ATP: Deoxyribose phosphotransferase | ATP + Deoxyribose -> ADP + 2-Deoxy-D-ribose 5-phosphate | cytoplasm | 2.7.1.15 | bll2832 and blr1892 | -
2-deoxy-D-ribose-5-phosphate acetaldehyde-lyase (D-glyceraldehyde-3-phosphate-forming) | 2-Deoxy-D-ribose 5-phosphate <-> Acetaldehyde + D-Glyceraldehyde 3-phosphate | cytoplasm | 4.1.2.4 | - | -
sedoheptulose-7-phosphate:D-glyceraldehyde-3-phosphate glyceronetransferase | D-Glyceraldehyde 3-phosphate + Sedoheptulose 7-phosphate <-> beta-D-Fructose 6-phosphat + D-Erythrose 4-phosphate | cytoplasm | 2.2.1.2 | blr6758 | -
beta-D-Fructose 6-phosphate:D-glyceraldehyde-3-phosphate glycolaldehyde transferase | beta-D-Fructose 6-phosphat + D-Glyceraldehyde 3-phosphate <-> 2 H+ + D-Erythrose 4-phosphate + D-Xylulose 5-phosphate | cytoplasm | 2.2.1.1 | bll1524 or blr2168 or blr2169 or blr2583 or blr5426 or blr5427 | -
alpha-D-Glucose 6-phosphate ketol-isomerase | alpha-D-Glucose 6-phosphat <-> beta-D-Glucose 6-phosphat | cytoplasm | 5.3.1.9 | blr6758 | -
beta-D-Glucose:NADP+ 1-oxoreductase | NADP+ + beta-D-Glucos <-> H+ + NADPH + D-Glucono-1,5-lactone | cytoplasm | 1.1.1.47 | bll7185 | -
D-Glucono-1,5-lactone lactonohydrolase | H2O + D-Glucono-1,5-lactone -> H+ + D-Gluconate | cytoplasm | 3.1.1.17 | bll2172 or bll2817 or bll2956 or bll3369 or bll6697 or blr2277 or blr6437 | -
ATP:D-Gluconate 6-phosphotransferase | ATP + D-Gluconate -> H+ + 6-Phospho-D-gluconate + ADP | cytoplasm | 2.7.1.12 | blr6762 | -
6-Phospho-D-glucono-1,5-lactone lactonohydrolase | 6-phospho-D-glucono-1,5-lactone + H2O <-> 6-Phospho-D-gluconate + H+ | extracellular | 3.1.1.31 | blr0368 or blr6761 | -
Ribose 1-phosphokinase | ATP + alpha-D-Ribose 1-phosphate -> H+ + ADP + D-Ribose 1,5-bisphosphate | cytoplasm | - | - | -
ATP:ribose-1,5-bisphosphate phosphotransferase | ATP + D-Ribose 1,5-bisphosphate -> ADP + 5-Phospho-alpha-D-ribose 1-diphosphate | cytoplasm | 2.7.4.23 | blr1228 | -
ATP:D-ribose 5-phosphotransferase | ATP + D-Ribose -> H+ + ADP + alpha-D-Ribose 5-phosphate | cytoplasm | 2.7.1.15 | bll2832 or blr1892 | -

Genes: bll2832, blr1892, blr6758, bll2172, bll2817, bll2956, bll3369, bll6697, blr2277, blr6437, bll7185, blr6762, blr0368, blr6761, blr1228, bll1524, blr2168, blr2169, blr2583, blr5426, blr5427